Fatty Acid Metabolism in an organism or community that the file does not name
Subsystem of C3M06 (sirno/niche_expansion_data), a genome-scale metabolic model of an organism or community that the file does not name. It holds 16 reactions and 3 genes.
The model file names no subsystems; reactions are grouped by the subsystem or pathway that their identifiers have in BiGG, VMH, KEGG or MetaCyc, so a group may be only a fragment of its pathway.

- H2O + Phosphatidylethanolamine (dihexadecanoyl, n-C16:0) -> 2-Acyl-sn-glycero-3-phosphoethanolamine (n-C16:0) + H+ + Hexadecanoate (n-C16:0) in the cytosol. PLIPA1E160 (EC 3.1.1.32), no gene assigned.
- ATP + 8 CoA + 7 FAD + 7 H2O + Hexadecanoate (n-C16:0) + 7 NAD+ -> 8 Acetyl-CoA + AMP + 7 FADH2 + 7 H+ + 7 NADH + Diphosphate in the cytosol. Fatty acid oxidation (n-C16:0), encoded by SEED_fig_6666666_289278_peg_1912 and SEED_fig_6666666_289278_peg_1913.
- Acetyl-CoA + 8 H+ + 3 Malonyl-CoA + 6 NADPH -> 3 CO2 + 4 CoA + 2 H2O + 6 NADP+ + Octanoate (n-C8:0) in the cytosol. Fatty acid synthase  n C80   lumped reaction (EC 2.3.1.85), encoded by SEED_fig_6666666_289278_peg_73.
- 3 H+ + Malonyl-CoA + 2 NADPH + Octanoate (n-C8:0) -> CO2 + CoA + Decanoate (n-C10:0) + H2O + 2 NADP+ in the cytosol. Fatty acid synthase  n C100 (EC 2.3.1.85), encoded by SEED_fig_6666666_289278_peg_73.
- Decanoate (n-C10:0) + 3 H+ + Malonyl-CoA + 2 NADPH -> CO2 + CoA + Dodecanoate (n-C12:0) + H2O + 2 NADP+ in the cytosol. Fatty acid synthase  n C120 (EC 2.3.1.85), encoded by SEED_fig_6666666_289278_peg_73.
- Dodecanoate (n-C12:0) + 3 H+ + Malonyl-CoA + 2 NADPH -> CO2 + CoA + H2O + 2 NADP+ + Tetradecanoate (n-C14:0) in the cytosol. Fatty acid synthase  n C140 (EC 2.3.1.85), encoded by SEED_fig_6666666_289278_peg_73.
- ATP + 7 CoA + 6 FAD + 6 H2O + 6 NAD+ + Tetradecanoate (n-C14:0) -> 7 Acetyl-CoA + AMP + 6 FADH2 + 6 H+ + 6 NADH + Diphosphate in the cytosol. Fatty acid oxidation (tetradecanoate), encoded by SEED_fig_6666666_289278_peg_1912 and SEED_fig_6666666_289278_peg_1913.
- 3 H+ + Malonyl-CoA + 2 NADPH + Tetradecanoate (n-C14:0) -> CO2 + CoA + H2O + Hexadecanoate (n-C16:0) + 2 NADP+ in the cytosol. Fatty acid synthase  n C160 (EC 2.3.1.85), encoded by SEED_fig_6666666_289278_peg_73.
- 3 H+ + Hexadecanoate (n-C16:0) + Malonyl-CoA + 2 NADPH -> CO2 + CoA + H2O + 2 NADP+ + Octadecanoate (n-C18:0) in the cytosol. Fatty acid synthase  n C180 (EC 2.3.1.85), encoded by SEED_fig_6666666_289278_peg_73.
- ATP + 9 CoA + 8 FAD + 8 H2O + 8 NAD+ + Octadecanoate (n-C18:0) -> 9 Acetyl-CoA + AMP + 8 FADH2 + 8 H+ + 8 NADH + Diphosphate in the cytosol. Fatty acid oxidation (octadecanoate), encoded by SEED_fig_6666666_289278_peg_1912 and SEED_fig_6666666_289278_peg_1913.
- 3 H+ + Malonyl-CoA + 2 NADPH + Octadecanoate (n-C18:0) -> CO2 + CoA + H2O + 2 NADP+ + Arachidic acid in the cytosol. FAS200, encoded by SEED_fig_6666666_289278_peg_73.
- 4 H+ + Hexadecanoate (n-C16:0) + Malonyl-CoA + 3 NADPH + O2 -> CO2 + CoA + 3 H2O + 3 NADP+ + Octadecenoate (n-C18:1) in the cytosol. Fatty acid synthase  n C181, encoded by SEED_fig_6666666_289278_peg_73.
- ATP + 9 CoA + 7 FAD + 8 H2O + 8 NAD+ + Octadecenoate (n-C18:1) -> 9 Acetyl-CoA + AMP + 7 FADH2 + 8 H+ + 8 NADH + Diphosphate in the cytosol. FAO10, encoded by SEED_fig_6666666_289278_peg_1912 and SEED_fig_6666666_289278_peg_1913.
- 4 H+ + Malonyl-CoA + 3 NADPH + O2 + Tetradecanoate (n-C14:0) -> CO2 + CoA + 3 H2O + Hexadecenoate (n-C16:1) + 3 NADP+ in the cytosol. Fatty acid synthase  n C161, encoded by SEED_fig_6666666_289278_peg_73.
- ATP + 8 CoA + 6 FAD + 7 H2O + Hexadecenoate (n-C16:1) + 7 NAD+ -> 8 Acetyl-CoA + AMP + 6 FADH2 + 7 H+ + 7 NADH + Diphosphate in the cytosol. FAO11, encoded by SEED_fig_6666666_289278_peg_1912 and SEED_fig_6666666_289278_peg_1913.
- H2O + Phosphatidylethanolamine (dioctadecanoyl, n-C18:0) -> 2-Acyl-sn-glycero-3-phosphoethanolamine (n-C18:0) + H+ + Octadecanoate (n-C18:0) in the cytosol. PLIPA1E180 (EC 3.1.1.32), no gene assigned.

Genes: SEED_fig_6666666_289278_peg_1912, SEED_fig_6666666_289278_peg_1913, SEED_fig_6666666_289278_peg_73